# Folate transport and metabolism - Methylobacterium sp. CLZ
KEGG pathway mecl04981
Organism: Methylobacterium sp. CLZ (Prokaryotes > Bacteria > Alphaproteobacteria > Methylobacterium)
Genes are placed on KEGG's reference pathway by orthology. The organism may not use every step.
Only part of this genome's gene assignments is listed here.
Class: Organismal Systems > Digestive system

Genes:
  CLZ_12070: dihydrofolate reductase [K00287; EC 1.5.1.3]
  metH (CLZ_07600): 5-methyltetrahydrofolate--homocysteine methyltransferase [K00548; EC 2.1.1.13]
  CLZ_12075: thymidylate synthase [K00560; EC 2.1.1.45]
  CLZ_14630: glycine hydroxymethyltransferase [K00600; EC 2.1.2.1]
  CLZ_10720: 5-formyltetrahydrofolate cyclo-ligase [K01934; EC 6.3.3.2]
